One subsystem of miBC2022_Adlercreutzia_aquisgranensis_DSM108611-draft (thh32/MiMiC2), a genome-scale metabolic model of an organism or community that the file does not name: 4 reactions.

1. D-glucose-6-phosphate aldose-ketose-isomerase, EC 5.3.1.9
   D-glucose-6-phosphate <-> D-fructose-6-phosphate  (cytosol)
   KEGG R00771; MetaNetX MNXR106678

2. beta-D-Glucose 6-phosphate ketol-isomerase, EC 5.3.1.9
   beta-D-Glucose 6-phosphate <-> D-fructose-6-phosphate  (cytosol)

3. alpha-D-Glucose 6-phosphate ketol-isomerase, EC 5.3.1.9
   D-glucose-6-phosphate <-> beta-D-Glucose 6-phosphate  (cytosol)

4. alpha-D-Glucose 6-phosphate ketol-isomerase, EC 5.3.1.9
   6-O-phosphonato-alpha-D-glucopyranose <-> 6-O-phosphonato-beta-D-fructofuranose  (cytosol)

Subsystem: D-sorbitol biosynthesis I